Generated from BioCyc Pathway/Genome Database (eriwitt/SBMLComp): PANTO-PWY, PANTOSYN-PWY
Organism: an organism or community that the file does not name
4 reactions and 5 genes.
The model file names no subsystems; reactions are grouped by the subsystem or pathway that their identifiers have in BiGG, VMH, KEGG or MetaCyc, so a group may be only a fragment of its pathway.

1. 3-CH3-2-OXOBUTANOATE-OH-CH3-XFER-RXN (_3-CH3-2-OXOBUTANOATE-OH-CH3-XFER-RXN), EC 2.1.2.11
   a 5,10-methylene-tetrahydrofolate + 3-methyl-2-oxobutanoate + H2O => 2-dehydropantoate + a tetrahydrofolate  (CCO-CYTOSOL)
   Genes: SFUM_RS14180

2. 2-DEHYDROPANTOATE-REDUCT-RXN (_2-DEHYDROPANTOATE-REDUCT-RXN), EC 1.1.1.169
   H+ + 2-dehydropantoate + NADPH => (R)-pantoate + NADP+  (CCO-CYTOSOL)
   Genes: (SFUM_RS08970) or (SFUM_RS14265)

3. (R)-Pantoate:beta-alanine ligase (AMP-forming) (PANTOATE-BETA-ALANINE-LIG-RXN), EC 6.3.2.1
   beta-alanine + (R)-pantoate + ATP => H+ + (R)-pantothenate + diphosphate + AMP  (CCO-CYTOSOL)
   Genes: SFUM_RS01880

4. ATP:pantothenate 4'-phosphotransferase (PANTOTHENATE-KIN-RXN), EC 2.7.1.33
   (R)-pantothenate + ATP => H+ + (R)-4'-phosphopantothenate + ADP  (CCO-CYTOSOL)
   Genes: SFUM_RS02830